AGORA2 Bacillus cereus BAG3X2 1: Bile acid metabolism
Organism: Bacillus cereus BAG3X2 1
7 reactions and 26 genes.

1. Glycochenodeoxycholate hydrolysis by bile salt hydrolase (EC 3.5.1.24) (GCDCHOLBHSe)
   glycochenodeoxycholate + H2O => chenodeoxycholate + Glycine + H+  (extracellular space)
   Genes: WP_000540629.1 or IE3_RS11965 or IE3_RS16190 or IE3_RS02005 or IE3_RS09655 or WP_000848941.1 or WP_033658193.1 or IE3_RS09845 or IE3_RS22365 or WP_001181390.1 or WP_000120507.1 or IE3_RS28085 or WP_000715237.1 or WP_000747749.1 or IE3_RS01800 or IE3_RS04460 or WP_000797217.1 or IE3_RS24520 or WP_000402974.1 or WP_001240649.1 or IE3_RS18855 or WP_000875662.1 or WP_000874032.1 or WP_002100110.1

2. Glycocholate hydrolysis by bile salt hydrolase (EC 3.5.1.24) (GCHOLBHSe)
   glycocholate + H2O => Cholate + Glycine + H+  (extracellular space)
   Genes: WP_002100110.1 or WP_001240649.1 or IE3_RS18855 or WP_000875662.1 or WP_000874032.1 or WP_000402974.1 or IE3_RS04460 or WP_000797217.1 or IE3_RS24520 or WP_000747749.1 or WP_000715237.1 or IE3_RS01800 or IE3_RS22365 or WP_001181390.1 or WP_000120507.1 or IE3_RS28085 or WP_000848941.1 or IE3_RS09655 or WP_033658193.1 or IE3_RS09845 or WP_000540629.1 or IE3_RS11965 or IE3_RS16190 or IE3_RS02005

3. Glycodeoxycholate hydrolysis by bile salt hydrolase (EC 3.5.1.24) (GDCABSHe)
   Glycodeoxycholic Acid + H2O => deoxycholic acid + Glycine + H+  (extracellular space)
   Genes: IE3_RS02005 or IE3_RS11965 or WP_000540629.1 or IE3_RS16190 or IE3_RS09845 or IE3_RS09655 or WP_000848941.1 or WP_033658193.1 or WP_001181390.1 or WP_000120507.1 or IE3_RS28085 or IE3_RS22365 or WP_000747749.1 or WP_000715237.1 or IE3_RS01800 or IE3_RS24520 or IE3_RS04460 or WP_000797217.1 or WP_000402974.1 or WP_000875662.1 or WP_000874032.1 or WP_001240649.1 or IE3_RS18855 or WP_002100110.1

4. rxn03289 (HC01459OR)
   3alpha,7alpha,12alpha,24-Tetrahydroxy-5beta-cholestanoyl-CoA + NAD+ <=> 3alpha,7alpha,12alpha-trihydroxy-24-oxo-5beta-cholestan-26-oyl-CoA(4-) + H+ + NADH  (cytosol)
   Genes: WP_000486393.1 or IE3_RS02760

5. Taurochenodeoxycholate hydrolysis by bile salt hydrolase (EC 3.5.1.24, EC 3.5.1.74) (TCDCHOLBHSe)
   H2O + taurochenodeoxycholate => chenodeoxycholate + H+ + Taurine  (extracellular space)
   Genes: WP_000402974.1 or IE3_RS24520 or IE3_RS04460 or WP_000797217.1 or WP_002100110.1 or WP_000875662.1 or WP_000874032.1 or WP_001240649.1 or IE3_RS18855 or IE3_RS09845 or IE3_RS09655 or WP_000848941.1 or WP_033658193.1 or IE3_RS02005 or WP_000540629.1 or IE3_RS11965 or IE3_RS16190 or WP_000715237.1 or WP_000747749.1 or IE3_RS01800 or WP_001181390.1 or WP_000120507.1 or IE3_RS28085 or IE3_RS22365

6. Taurocholate hydrolysis by bile salt hydrolase (EC 3.5.1.24) (TCHOLBHSe)
   H2O + taurocholate => Cholate + H+ + Taurine  (extracellular space)
   Genes: WP_000747749.1 or WP_000715237.1 or IE3_RS01800 or IE3_RS22365 or WP_001181390.1 or WP_000120507.1 or IE3_RS28085 or WP_000848941.1 or IE3_RS09655 or WP_033658193.1 or IE3_RS09845 or WP_000540629.1 or IE3_RS11965 or IE3_RS16190 or IE3_RS02005 or WP_002100110.1 or WP_001240649.1 or IE3_RS18855 or WP_000875662.1 or WP_000874032.1 or WP_000402974.1 or IE3_RS04460 or WP_000797217.1 or IE3_RS24520

7. Taurodeoxycholate hydrolysis by bile salt hydrolase (EC 3.5.1.24) (TDCABSHe)
   H2O + Taurodeoxycholic acid => deoxycholic acid + Taurine  (extracellular space)
   Genes: IE3_RS02005 or IE3_RS16190 or WP_000540629.1 or IE3_RS11965 or IE3_RS09845 or WP_033658193.1 or IE3_RS09655 or WP_000848941.1 or WP_000120507.1 or IE3_RS28085 or WP_001181390.1 or IE3_RS22365 or IE3_RS01800 or WP_000747749.1 or WP_000715237.1 or IE3_RS24520 or IE3_RS04460 or WP_000797217.1 or WP_000402974.1 or WP_000874032.1 or WP_000875662.1 or WP_001240649.1 or IE3_RS18855 or WP_002100110.1

Genes: WP_000540629.1, IE3_RS11965, IE3_RS16190, IE3_RS02005, IE3_RS09655, WP_000848941.1, WP_033658193.1, IE3_RS09845, IE3_RS22365, WP_001181390.1, WP_000120507.1, IE3_RS28085, WP_000715237.1, WP_000747749.1, IE3_RS01800, IE3_RS04460, WP_000797217.1, IE3_RS24520, WP_000402974.1, WP_001240649.1, IE3_RS18855, WP_000875662.1, WP_000874032.1, WP_002100110.1, WP_000486393.1, IE3_RS02760